KBase model GCF_000284295.1: Taurine and hypotaurine metabolism
Organism: Actinoplanes missouriensis 431
3 reactions and 3 genes.
The model file names no subsystems; reactions are grouped by the subsystem or pathway that their identifiers have in BiGG, VMH, KEGG or MetaCyc, so a group may be only a fragment of its pathway.

- ATP + Acetate <=> ADP + Acetylphosphate in the cytosol. ATP:acetate phosphotransferase (EC 2.7.2.1, 2.7.2.15), encoded by AMIS_RS35930.
- Phosphate + Acetyl-CoA <=> CoA + Acetylphosphate in the cytosol. acetyl-CoA:phosphate acetyltransferase (EC 2.3.1.8), encoded by AMIS_RS35925.
- O2 + 2-Oxoglutarate + Taurine => CO2 + Succinate + Sulfite + Aminoacetaldehyde in the cytosol. Taurine, 2-oxoglutarate:O2 oxidoreductase (sulfite-forming) (EC 1.14.11.17), encoded by AMIS_RS22065.

Genes: AMIS_RS35930, AMIS_RS35925, AMIS_RS22065